Tryptophan metabolism in Escherichia coli EC1735
Subsystem of AGORA2 Escherichia coli EC1735, a genome-scale metabolic model of Escherichia coli EC1735, version 2.01. It holds 18 reactions and 25 genes.

reaction | equation | compartment | EC | gene rule | PMID
5-Hydroxy-L-Tryptophan Decarboxy-Lyase | 5-hydroxy-L-tryptophan + proton -> Carbon dioxide + Serotonin | cytosol | 4.1.1.28 | WP_001005582.1 or BE10_RS02390 | -
5-Hydroxykynurenamine Decarboxy-Lyase | 5-hydroxykynurenine + proton -> 5-Hydroxykynurenamine + Carbon dioxide | cytosol | 4.1.1.28 | WP_001005582.1 or BE10_RS02390 | -
Acetyl Coenzyme A C-Acetyltransferase | 2 Acetyl-CoA <-> Acetoacetyl-CoA + Coenzyme A | cytosol | 2.3.1.9 | (BE10_RS10495 or BE10_RS02960) or (BE10_RS02960 or BE10_RS10495 or BE10_RS08115 or WP_000656027.1) | -
anthranilate synthase | chorismate + L-glutamine -> anthranilate + L-glutamate + proton + Pyruvate | cytosol | 4.1.3.27 | 1005537.3.1848_2_5.peg or 1005537.3.1849_1.peg | -
anthranilate phosphoribosyltransferase | anthranilate + 5-Phospho-alpha-D-ribose 1-diphosphate -> Diphosphate + N-(5-Phospho-D-ribosyl)anthranilate | cytosol | 2.4.2.18 | 1005537.3.1848_2_5.peg | -
phosphoribosylanthranilate isomerase | N-(5-Phospho-D-ribosyl)anthranilate <-> 1-(2-Carboxyphenylamino)-1-deoxy-D-ribulose 5-phosphate | cytosol | 5.3.1.24 | 1005537.3.1847_9_6.peg | -
indole-3-glycerol-phosphate synthase | 1-(2-Carboxyphenylamino)-1-deoxy-D-ribulose 5-phosphate + proton -> C-(3-Indolyl)-glycerol 3-phosphate + Carbon dioxide + Water | cytosol | 4.1.1.48 | 1005537.3.1847_9_6.peg | -
tryptophan synthase (indoleglycerol phosphate) | C-(3-Indolyl)-glycerol 3-phosphate + L-serine -> Glyceraldehyde 3-phosphate + Water + L-tryptophan | cytosol | 4.2.1.20 | 1005537.3.1845_10.peg or 1005537.3.1846_11.peg | -
(1S,2R)-1-C-(indol-3-yl)glycerol 3-phosphate | C-(3-Indolyl)-glycerol 3-phosphate <-> Glyceraldehyde 3-phosphate + Indole | cytosol | 4.2.1.20 | (BE10_RS16295 and BE10_RS16300) or BE10_RS22490 | -
tryptophan synthase (indole) | Indole + L-serine -> Water + L-tryptophan | cytosol | 4.2.1.122, 4.2.1.20 | (BE10_RS16295 and BE10_RS16300) or BE10_RS22490 | -
L-Tryptophan Decarboxy-Lyase | proton + L-tryptophan -> Carbon dioxide + Tryptamine | cytosol | 4.1.1.28 | WP_001005582.1 or BE10_RS02390 | -
Tryptophan 2-monooxygenase | O2 + L-tryptophan -> Carbon dioxide + Water + Indole-3-acetamide | cytosol | 1.13.12.3 | - | -
Tryptophanase (L-tryptophan) irreversible | Water + L-tryptophan -> Indole + Ammonium + Pyruvate | cytosol | - | - | -
anthranilate synthase 2 | chorismate + Ammonium -> anthranilate + Water + proton + Pyruvate | cytosol | 4.1.3.27 | (BE10_RS16285 and BE10_RS16280) or (WP_000052201.1 or BE10_RS22675) | -
5-(2-Formylethyl)-4,6-dihydroxypicolinate: NADP+ Oxidoreductase | 5-(beta-Formylethyl)-4,6-dihydroxypicolinate + Water + Nicotinamide adenine dinucleotide phosphate <-> 5-(beta-Carboxyethyl)-4,6-dihydroxypicolinate + 2 proton + Nicotinamide adenine dinucleotide phosphate - reduced | cytosol | - | WP_000799956.1 or BE10_RS05410 | -
5-(2-Formylethyl)-4,6-dihydroxypicolinate: NAD+ Oxidoreductase | 5-(beta-Formylethyl)-4,6-dihydroxypicolinate + Water + Nicotinamide adenine dinucleotide <-> 5-(beta-Carboxyethyl)-4,6-dihydroxypicolinate + 2 proton + Nicotinamide adenine dinucleotide - reduced | cytosol | - | WP_000799956.1 or BE10_RS05410 | -
Catalase | 2 3-hydroxyanthranilate + 4 O2 -> Cinnavalininate + 2 Hydrogen peroxide + 4 proton + 2 superoxide | cytosol | 1.11.1.6 | BE10_RS14005 or BE10_RS23125 or WP_000488340.1 or BE10_RS02445 | -
Picolinic Acid Decarboxylase | cis,cis-2-amino-3-(3-oxoprop-1-enyl)but-2-enedioate + proton -> 2-aminomuconate 6-semialdehyde(1-) + Carbon dioxide | cytosol | 4.1.1.45 | WP_001301499.1 | -